Lysine biosynthesis in Cutibacterium acnes SK137
Subsystem of 553199.9 (emmamglass/Bacterial_Pathogens_GENRE_Database), a genome-scale metabolic model of Cutibacterium acnes SK137. It holds 10 reactions and 15 genes.
The model file names no subsystems; reactions are grouped by the subsystem or pathway that their identifiers have in BiGG, VMH, KEGG or MetaCyc, so a group may be only a fragment of its pathway.
Gene identifiers with a prefix, such as pak:HMPREF0675_3703, appear to be sequence matches in KEGG and can belong to other species.

reaction | equation | compartment | EC | gene rule | PMID
rxn01973_c: N-Succinyl-LL-2,6-diaminoheptanedioate amidohydrolase | N-Succinyl-L-2,6-diaminopimelate + H2O <-> LL-2,6-Diaminopimelate + Succinate | cytosol | 3.5.1.18 | pak:HMPREF0675_3703 or sagi:MSA_17660 or lacy:A4V08_35160 or hgi:ABY42_18025 | -
rxn27789_c: DAPE | LL-2,6-Diaminopimelate <-> meso-2,6-Diaminopimelate | cytosol | 5.1.1.7 | pak:HMPREF0675_4079 | -
rxn02011_c: Udp-N-Acetylmuramoyl-L-Alanyl-D-Glutamate:(L)-Meso-2,6-Diaminoheptanedioate Gamma-Ligase (Adp-Forming) | meso-2,6-Diaminopimelate + ATP + UDP-N-acetylmuramoyl-L-alanyl-D-glutamate -> UDP-N-acetylmuramoyl-L-alanyl-D-gamma-glutamyl-meso-2-6-diaminopimelate + ADP + Phosphate + H+ | cytosol | 6.3.2.13 | pak:HMPREF0675_3821 | -
rxn13914_c: UDP-N-acetylmuramoyl-L-alanyl-D-glutamyl-meso-2,6-diaminopimeloyl-D-alanyl-D-alanine synthetase | Ala-Ala + UDP-N-acetylmuramoyl-L-alanyl-D-gamma-glutamyl-meso-2-6-diaminopimelate + ATP <-> UDP-N-acetylmuramoyl-L-alanyl-D-glutamyl-6-carboxy-L-lysyl-D-alanyl- D-alanine + ADP + Phosphate + H+ | cytosol | 6.3.2.10, 6.3.2.15 | pak:HMPREF0675_3822 or net:Neut_0907 | -
rxn27788_c: DAP-decarboxylase | H+ + meso-2,6-Diaminopimelate -> CO2 + L-Lysine | cytosol | 4.1.1.20 | pac:PPA1259 | -
rxn03031_c: Succinyl-Coa:2,3,4,5-Tetrahydropyridine-2,6-Dicarboxylate N-Succinyltransferase | tetrahydrodipicolinate + H2O + Succinyl-CoA <-> N-Succinyl-L-2-amino-6-oxopimelate + CoA | cytosol | 2.3.1.117 | pac:PPA0630 | -
rxn03087_c: N-Succinyl-L-2,6-Diaminoheptanedioate:2-Oxoglutarate Amino-Transferase | 2-Oxoglutarate + N-Succinyl-L-2,6-diaminopimelate <-> L-Glutamate + N-Succinyl-L-2-amino-6-oxopimelate | cytosol | 2.6.1.17 | pak:HMPREF0675_4392 | -
rxn17384_c: 2-Aminoadipic Aminotransferase | L-2-Aminoadipate + 2-Oxoglutarate <-> 2-Oxoadipate + L-Glutamate | cytosol | 2.6.1.39 | pak:HMPREF0675_5416 or dze:Dd1591_4054 or dgi:Desgi_0526 | -
rxn27816_c: (S)-2,3,4,5-tetrahydropyridine-2,6-dicarboxylate:NAD(P)+ oxidoreductase | NAD + tetrahydrodipicolinate <-> Dihydrodipicolinate + NADH + H+ | cytosol | 1.3.1.26 | pac:PPA1470 | -
rxn27815_c: (S)-2,3,4,5-tetrahydropyridine-2,6-dicarboxylate:NAD(P)+ oxidoreductase | NADP + tetrahydrodipicolinate <-> NADPH + H+ + Dihydrodipicolinate | cytosol | 1.3.1.26 | pac:PPA1470 | -